A KEGG organism pathway
Organism: Corynebacterium diphtheriae INCA 402 (Prokaryotes > Bacteria > Actinomycetota > Corynebacterium)
Projected from a reference pathway through KEGG orthologs, so not all of it need apply to this organism.

## Reaction sequence 1
1. Acetyl-CoA <=> Acetyl phosphate. Acetyl-CoA + Orthophosphate <=> CoA + Acetyl phosphate (R00230, EC 2.3.1.8). Catalysed by phosphate acetyltransferase: pta (CDB402_1910).
2. Acetyl phosphate <=> Acetate. ATP + Acetate <=> ADP + Acetyl phosphate (R00315, EC 2.7.2.1). Catalysed by acetate kinase: ackA (CDB402_1909).

Name of this pathway: Taurine and hypotaurine metabolism - Corynebacterium diphtheriae INCA 402
KEGG pathway cdh00430
Class: Metabolism > Metabolism of other amino acids

## Modules complete in this genome
Phosphate acetyltransferase-acetate kinase pathway, acetyl-CoA => acetate (M00579)
